One subsystem of AGORA 1.03 Bacillus nealsonii AAU1, a genome-scale metabolic model of Bacillus nealsonii AAU1: 5 reactions and 8 genes.

1. Alanyl Aminopeptidase (Cys-Gly), EC 3.4.11.1, 3.4.11.2, 3.4.11.23
   L-cysteinylglycine + Water => L-cysteine + Glycine  (cytosol)
   Genes: (g.31084.CDS.2803 or g.31084.CDS.2884 or g.31084.CDS.3265 or g.31084.CDS.1079) or g.31084.CDS.1816 or g.31084.CDS.4020

2. 5-Oxoproline Amidohydrolase (ATP-Hydrolysing) (Ir)
   5-oxoprolinate + ATP + 2 Water => ADP + L-glutamate(1-) + proton + hydrogenphosphate  (cytosol)
   Genes: g.31084.CDS.1265

3. (5-Glutamyl)-peptide:amino-acid 5-glutamyltransferase
   L-3-Cyanoalanine + L-glutamate(1-) + proton <=> gamma-Glutamyl-beta-cyanoalanine + Water  (cytosol)
   Genes: g.31084.CDS.2506

4. (5-Glutamyl)-peptide:amino-acid 5-glutamyltransferase
   L-3-Cyanoalanine + L-glutamate(1-) + 2 proton => gamma-Glutamyl-3-aminopropiononitrile + carbon dioxide + Water  (cytosol)
   Genes: g.31084.CDS.2506

5. Gamma-glutamyltransferase
   L-cysteinylglycine + L-glutamate(1-) => Reduced glutathione + Water  (cytosol)
   Genes: g.31084.CDS.2506

Genes: g.31084.CDS.2506, g.31084.CDS.2803, g.31084.CDS.2884, g.31084.CDS.3265, g.31084.CDS.1079, g.31084.CDS.1816, g.31084.CDS.4020, g.31084.CDS.1265

Subsystem: Glutathione metabolism